One subsystem of 37923.24 (emmamglass/ProbioticsAndWomensHealth), a genome-scale metabolic model of Rothia kristinae: 8 reactions and 10 genes.
The model file names no subsystems; reactions are grouped by the subsystem or pathway that their identifiers have in BiGG, VMH, KEGG or MetaCyc, so a group may be only a fragment of its pathway.
The model names genes by KEGG entries, such as cart:PA27867_0193. These are probably homologs, not this organism's own genes.

reaction | equation | compartment | EC | gene rule | PMID
5-amino-6-(5-phosphoribitylamino)uracil phosphatase | 5-Amino-6--5-phosphoribitylaminouracil + H2O → 4--1-D-Ribitylamino-5-aminouracil + Phosphate | cytosol | 3.1.3.-, 3.1.3.104 | cart:PA27867_0193 or mlv:CVS47_02848 or rter:IDM49_00360 or erm:EYR00_04730 | -
5-amino-6-(D-ribitylamino)uracil butanedionetransferase | 3-4-dihydroxy-2-butanone4-phosphate + 4--1-D-Ribitylamino-5-aminouracil → 6-7-Dimethyl-8--1-D-ribityllumazine + 2 H2O + Phosphate + H+ | cytosol | 2.5.1.78 | jte:ASJ30_11745 | -
2,5-Diamino-6-hydroxy-4-(5-phosphoribosylamino)-pyrimidine 2-aminohydrolase | 2,5-Diamino-6-(5'-phosphoribosylamino)-4-pyrimidineone + H2O + H+ → 5-Amino-6--5-phosphoribosylaminouracil + NH3 | cytosol | 3.5.4.26 | pacd:EGX94_12105 | -
5-Amino-6-(5-Phosphoribitylamino)Uracil:Nadp+ 1'-Oxidoreductase | NADP + 5-Amino-6--5-phosphoribitylaminouracil ⇌ NADPH + H+ + 5-Amino-6--5-phosphoribosylaminouracil | cytosol | 1.1.1.193 | pacd:EGX94_12105 | -
3,4-Dihydroxy-2-butanone 4-phosphate synthase | D-Ribulose5-phosphate → Formate + H+ + 3-4-dihydroxy-2-butanone4-phosphate | cytosol | 4.1.99.12 | rmu:RMDY18_11660 | -
ATP:riboflavin 5'-phosphotransferase | Riboflavin + ATP ⇌ FMN + ADP | cytosol | 2.7.1.26 | sbr:SY1_23010 or prl:BCB70_06300 or rsa:RSal33209_0668 | -
ATP:FMN adenylyltransferase | ATP + FMN → FAD + PPi | cytosol | 2.7.7.2 | sbr:SY1_23010 or rsa:RSal33209_0668 | -
Fmn Hydrolase | H2O + FMN → Phosphate + H+ + Riboflavin | cytosol | 3.1.3.-, 3.1.3.102, 3.1.3.2 | prl:BCB70_06300 or erm:EYR00_04730 | -

Genes: cart:PA27867_0193, mlv:CVS47_02848, rter:IDM49_00360, erm:EYR00_04730, sbr:SY1_23010, prl:BCB70_06300, rsa:RSal33209_0668, jte:ASJ30_11745, pacd:EGX94_12105, rmu:RMDY18_11660

Subsystem: Riboflavin metabolism